E. coli iJR904 (bioasp/meneco-pp): genome-scale metabolic model of an organism or community that the file does not name
File 3320.sbml in the GitHub repository bioasp/meneco-pp.

The model has 1583 reactions, 2129 metabolites and 0 genes. Metabolites by compartment: cytosol 1039, periplasm 442, extraorganism 324, boundary 324.
The model file names no subsystems; reactions are grouped by the subsystem or pathway that their identifiers have in BiGG, VMH, KEGG or MetaCyc, so a group may be only a fragment of its pathway.

Subsystems (reactions, genes):
- Transport, Inner Membrane: 209, 0
- Transport, Outer Membrane Porin: 162, 0
- Glycerophospholipid metabolism: 154, 0
- Alternate Carbon Metabolism: 119, 0
- Cofactor and Prosthetic Group Biosynthesis: 119, 0
- Exchange and demand reactions: 107, 0
- Exchange/demand reaction: 92, 0
- Nucleotide Salvage Pathway: 83, 0
- Cell Envelope Biosynthesis: 75, 0
- Inorganic Ion Transport and Metabolism: 66, 0
- Lipopolysaccharide Biosynthesis / Recycling: 44, 0
- Transport, Outer Membrane: 33, 0
- Oxidative Phosphorylation: 30, 0
- Arginine and proline metabolism: 27, 0
- Membrane Lipid Metabolism: 27, 0
- Murein Recycling: 20, 0
- Purine and Pyrimidine Biosynthesis: 16, 0
- tRNA charging: 15, 0
- Glycolysis / Gluconeogenesis: 12, 0
- Threonine and Lysine Metabolism: 11, 0
- Valine, leucine, and isoleucine metabolism: 10, 0
- Nitrogen metabolism: 9, 0
- Methylglyoxal Metabolism: 9, 0
- Citric Acid Cycle: 9, 0
- Tyrosine, Tryptophan, and Phenylalanine Metabolism: 9, 0
- Cysteine Metabolism: 9, 0
- Murein Biosynthesis: 9, 0
- Pyruvate metabolism: 8, 0
- Glycine and Serine Metabolism: 8, 0
- Histidine metabolism: 8, 0
- Anaplerotic Reactions: 8, 0
- Methionine Metabolism: 7, 0
- Alanine and Aspartate Metabolism: 7, 0
- Reactions with no subsystem: 7, 0
- Pentose phosphate pathway: 7, 0
- Transport: 6, 0
- Folate Metabolism: 5, 0
- Glutamate metabolism: 5, 0
- Transport, periplasmatic: 4, 0
- Glyoxylate Metabolism: 3, 0
- Respiration: 2, 0
- Benzoate degradation: 1, 0
- Alternate Carbon: 1, 0
- Biomass and maintenance functions: 1, 0
- Glycine, serine and threonine metabolism: 1, 0
- Alternate Carbon and Nitrogen source, Amines and Polyamines Metabolism: 1, 0
- Other Amino Acid Metabolism: 1, 0
- Sulfite metabolism: 1, 0
- Glutathione metabolism: 1, 0
- Butanoate metabolism: 1, 0
- ROS Detoxification: 1, 0
- Sulfur metabolism: 1, 0
- Glycine, serine, alanine, and threonine metabolism: 1, 0
- Nucleotides and nucleic acids: 1, 0